Metabolic pathways - Hyalella azteca (part 3 of 10)
KEGG pathway hazt01100
Organism: Hyalella azteca (Eukaryotes > Animals > other Arthropods > Crustaceans)
Genes are placed on KEGG's reference pathway by orthology. The organism may not use every step.

C1-unit interconversion, eukaryotes (module M00141, complete in this genome):
Step 4: 10-Formyltetrahydrofolate <=> Tetrahydrofolate. Tetrahydrofolate + Formate + ATP <=> ADP + Orthophosphate + 10-Formyltetrahydrofolate (R00943, EC 6.3.4.3). Catalysed by methylenetetrahydrofolate dehydrogenase (NADP+) / methenyltetrahydrofolate cyclohydrolase / formyltetrahydrofolate synthetase: pug.

Histidine degradation, histidine => N-formiminoglutamate => glutamate (module M00045, complete in this genome):
Step 1: L-Histidine <=> Urocanate. L-Histidine <=> Urocanate + Ammonia (R01168, EC 4.3.1.3). Catalysed by histidine ammonia-lyase: 108664978.
Step 2: Urocanate <=> 4-Imidazolone-5-propanoate. 4-Imidazolone-5-propanoate <=> Urocanate + H2O (R02914, EC 4.2.1.49). Catalysed by urocanate hydratase: 108683241.
Step 3: 4-Imidazolone-5-propanoate <=> N-Formimino-L-glutamate. 4-Imidazolone-5-propanoate + H2O <=> N-Formimino-L-glutamate (R02288, EC 3.5.2.7). Catalysed by imidazolonepropionase: 108676661.
Step 4: N-Formimino-L-glutamate <=> N-Formyl-L-glutamate. Reaction R02286. No gene is listed for this step.
Step 5: N-Formyl-L-glutamate <=> L-Glutamate. Reaction R00525. No gene is listed for this step.
* Alternative to steps 4-5: N-Formimino-L-glutamate <=> L-Glutamate. 5-Formiminotetrahydrofolate + L-Glutamate <=> Tetrahydrofolate + N-Formimino-L-glutamate (R02287, EC 2.1.2.5). Catalysed by glutamate formiminotransferase / formiminotetrahydrofolate cyclodeaminase: 108671984.

Glycine cleavage system (module M00621, complete in this genome):
Step 1: Glycine + Lipoylprotein <=> [Protein]-S8-aminomethyldihydrolipoyllysine + CO2 (R03425, EC 1.4.4.2). Catalysed by glycine cleavage system P protein (glycine dehydrogenase): 108674978.
Step 2: [Protein]-S8-aminomethyldihydrolipoyllysine + Tetrahydrofolate <=> Dihydrolipoylprotein + 5,10-Methylenetetrahydrofolate + Ammonia (R04125, EC 2.1.2.10). Catalysed by glycine cleavage system T protein (aminomethyltransferase): 108681857.
Step 3: Dihydrolipoylprotein <=> Lipoylprotein. Dihydrolipoylprotein + NAD+ <=> Lipoylprotein + NADH + H+ (R03815, EC 1.8.1.4). Catalysed by dihydrolipoyl dehydrogenase: 108673494.
Step 4: From the substrate of step 2: Glycine + Tetrahydrofolate <=> Ammonia + 5,10-Methylenetetrahydrofolate. Glycine + Tetrahydrofolate + NAD+ <=> 5,10-Methylenetetrahydrofolate + Ammonia + CO2 + NADH + H+ (R01221, EC 1.4.1.27). Catalysed by glycine cleavage system P protein (glycine dehydrogenase): 108674978; dihydrolipoyl dehydrogenase: 108673494; glycine cleavage system T protein (aminomethyltransferase): 108681857; glycine cleavage system H protein: ppl (108679052).

Sulfoglycolipids biosynthesis, ceramide/1-alkyl-2-acylglycerol => sulfatide/seminolipid (module M00067, complete in this genome):
Step 1: N-Acylsphingosine <=> Galactosylceramide. UDP-alpha-D-galactose + N-Acylsphingosine <=> UDP + Galactosylceramide (R01500, EC 2.4.1.47). Catalysed by ceramide galactosyltransferase: 108673810, 108673814.
Step 2: Galactosylceramide <=> Sulfatide. 3'-Phosphoadenylyl sulfate + Galactosylceramide <=> Adenosine 3',5'-bisphosphate + Sulfatide (R04017, EC 2.8.2.11). Catalysed by galactosylceramide sulfotransferase: 108671381, 108680318, 108682023.
Step 3: New starting compound: 1-Alkyl-2-acylglycerol <=> Galactosyl-1-alkyl-2-acylglycerol. 1-Alkyl-2-acylglycerol + UDP-alpha-D-galactose <=> Galactosyl-1-alkyl-2-acylglycerol + UDP (R10804, EC 2.4.1.47). Catalysed by ceramide galactosyltransferase: 108673810, 108673814.
Step 4: Galactosyl-1-alkyl-2-acylglycerol <=> Seminolipid. 3'-Phosphoadenylyl sulfate + Galactosyl-1-alkyl-2-acylglycerol <=> Adenosine 3',5'-bisphosphate + Seminolipid (R10805, EC 2.8.2.11). Catalysed by galactosylceramide sulfotransferase: 108671381, 108680318, 108682023.

Triacylglycerol biosynthesis (module M00089, complete in this genome):
Step 1: sn-Glycerol 3-phosphate <=> 1-Acyl-sn-glycerol 3-phosphate. sn-Glycerol 3-phosphate + Acyl-CoA <=> 1-Acyl-sn-glycerol 3-phosphate + CoA (R00851, EC 2.3.1.15). Catalysed by glycerol-3-phosphate O-acyltransferase 1/2: mino (108674825); glycerol-3-phosphate O-acyltransferase 3/4: 108673353, Gpat4 (108677687), 108682248.
Step 2: 1-Acyl-sn-glycerol 3-phosphate <=> Phosphatidate. Phosphatidate + CoA <=> 1-Acyl-sn-glycerol 3-phosphate + Acyl-CoA (R02241, EC 2.3.1.51). Catalysed by lysophosphatidate acyltransferase: 108682878; lysophospholipid acyltransferase: 108676787; lysophosphatidic acid acyltransferase / lysophosphatidylinositol acyltransferase: 108671618; lysophosphatidiate acyltransferase: 108677245.
Step 3: Phosphatidate <=> 1,2-Diacyl-sn-glycerol. Phosphatidate + H2O <=> 1,2-Diacyl-sn-glycerol + Orthophosphate (R02239, EC 3.1.3.4). Catalysed by phospholipid phosphatase: 108676313, 108679043, 108679051; phosphatidate phosphatase LPIN: Lpin (108678676).
Step 4: 1,2-Diacyl-sn-glycerol <=> Triacylglycerol. Triacylglycerol + CoA <=> 1,2-Diacyl-sn-glycerol + Acyl-CoA (R02251, EC 2.3.1.20). Catalysed by diacylglycerol O-acyltransferase 1: mdy (108679309).

UDP-GlcNAc biosynthesis, eukaryotes, Fru-6P => UDP-GlcNAc (module M00892, complete in this genome):
Step 1: D-Fructose 6-phosphate <=> D-Glucosamine 6-phosphate. L-Glutamine + D-Fructose 6-phosphate <=> L-Glutamate + D-Glucosamine 6-phosphate (R00768, EC 2.6.1.16). Catalysed by glutamine---fructose-6-phosphate transaminase (isomerizing): 108669382.
Step 2: D-Glucosamine 6-phosphate <=> N-Acetyl-D-glucosamine 6-phosphate. Acetyl-CoA + D-Glucosamine 6-phosphate <=> CoA + N-Acetyl-D-glucosamine 6-phosphate (R02058, EC 2.3.1.4). Catalysed by glucosamine-phosphate N-acetyltransferase: Gnpnat (108679627).
Step 3: N-Acetyl-D-glucosamine 6-phosphate <=> N-Acetyl-alpha-D-glucosamine 1-phosphate (R08193, EC 5.4.2.3). Catalysed by phosphoacetylglucosamine mutase: nst (108671031).
Step 4: N-Acetyl-alpha-D-glucosamine 1-phosphate <=> UDP-N-acetyl-alpha-D-glucosamine. UTP + N-Acetyl-alpha-D-glucosamine 1-phosphate <=> Diphosphate + UDP-N-acetyl-alpha-D-glucosamine (R00416, EC 2.7.7.23). Catalysed by UDP-N-acetylglucosamine/UDP-N-acetylgalactosamine diphosphorylase: mmy (108677160).

Proline metabolism (module M00972, complete in this genome):
Step 1: L-Ornithine <=> L-Glutamate 5-semialdehyde. L-Ornithine + 2-Oxoglutarate <=> L-Glutamate 5-semialdehyde + L-Glutamate (R00667, EC 2.6.1.13). Catalysed by ornithine--oxo-acid transaminase: Oat (108665873).
Step 2: L-Glutamate 5-semialdehyde <=> (S)-1-Pyrroline-5-carboxylate. L-Glutamate 5-semialdehyde <=> (S)-1-Pyrroline-5-carboxylate + H2O (R03314). Non-enzymatic.
Step 3: (S)-1-Pyrroline-5-carboxylate <=> L-Proline. L-Proline + NAD+ <=> (S)-1-Pyrroline-5-carboxylate + NADH + H+ (R01248, EC 1.5.1.2). Catalysed by pyrroline-5-carboxylate reductase: 108666450, 108675359. Alternatively: L-Proline + NADP+ <=> (S)-1-Pyrroline-5-carboxylate + NADPH + H+ (R01251, EC 1.5.1.2). Catalysed by pyrroline-5-carboxylate reductase: 108666450, 108675359.
Step 4: L-Proline <=> (S)-1-Pyrroline-5-carboxylate. L-Proline + Quinone <=> (S)-1-Pyrroline-5-carboxylate + Hydroquinone (R01253, EC 1.5.5.2). Catalysed by proline dehydrogenase: slgA (108677461).

GABA (gamma-Aminobutyrate) shunt (module M00027, complete in this genome):
Step 1: L-Glutamate <=> 4-Aminobutanoate. L-Glutamate <=> 4-Aminobutanoate + CO2 (R00261, EC 4.1.1.15). Catalysed by glutamate decarboxylase: Gad1 (108677746).
Step 2: 4-Aminobutanoate <=> Succinate semialdehyde. 4-Aminobutanoate + 2-Oxoglutarate <=> Succinate semialdehyde + L-Glutamate (R01648, EC 2.6.1.19). Catalysed by 4-aminobutyrate aminotransferase / (S)-3-amino-2-methylpropionate transaminase: 108671324, 108673713.
Step 3: Succinate semialdehyde <=> Succinate. Succinate semialdehyde + NAD+ + H2O <=> Succinate + NADH + H+ (R00713, EC 1.2.1.24). Catalysed by succinate-semialdehyde dehydrogenase: 108679507.

C10-C20 isoprenoid biosynthesis, non-plant eukaryotes (module M00367, complete in this genome):
Step 1: Dimethylallyl diphosphate + Isopentenyl diphosphate <=> Geranyl diphosphate. Dimethylallyl diphosphate + Isopentenyl diphosphate <=> Diphosphate + Geranyl diphosphate (R01658, EC 2.5.1.1). Catalysed by farnesyl diphosphate synthase: Fpps (108666830); geranylgeranyl diphosphate synthase, type III: qm (108682461).
Step 2: Geranyl diphosphate + Isopentenyl diphosphate <=> trans,trans-Farnesyl diphosphate. Geranyl diphosphate + Isopentenyl diphosphate <=> Diphosphate + trans,trans-Farnesyl diphosphate (R02003, EC 2.5.1.10). Catalysed by farnesyl diphosphate synthase: Fpps; geranylgeranyl diphosphate synthase, type III: qm.
Step 3: trans,trans-Farnesyl diphosphate + Isopentenyl diphosphate <=> Geranylgeranyl diphosphate. trans,trans-Farnesyl diphosphate + Isopentenyl diphosphate <=> Diphosphate + Geranylgeranyl diphosphate (R02061, EC 2.5.1.29). Catalysed by geranylgeranyl diphosphate synthase, type III: qm.

Glycosaminoglycan biosynthesis, chondroitin sulfate backbone (module M00058, complete in this genome):
Step 1: (Gal)2 (GlcA)1 (Xyl)1 (Ser)1 <=> (Gal)2 (GalNAc)1 (GlcA)1 (Xyl)1 (Ser)1. UDP-N-acetyl-D-galactosamine + G00157 <=> UDP + G00158 (R05929, EC 2.4.1.174). Catalysed by chondroitin sulfate N-acetylgalactosaminyltransferase 1/2: 108669553, 108678155.
Step 2: (Gal)2 (GalNAc)1 (GlcA)1 (Xyl)1 (Ser)1 <=> (Gal)2 (GalNAc)1 (GlcA)2 (Xyl)1 (Ser)1. UDP-D-glucuronate + G00158 <=> UDP + G00159 (R05931, EC 2.4.1.226). Catalysed by chondroitin polymerizing factor: Chpf (108670682); chondroitin sulfate synthase: Chsy (108681244).
Step 3: (Gal)2 (GalNAc)1 (GlcA)2 (Xyl)1 (Ser)1 <=> (Gal)2 (GalNAc)2 (GlcA)2 (Xyl)1 (Ser)1. UDP-N-acetyl-D-galactosamine + G00159 <=> UDP + G00160 (R05932, EC 2.4.1.175). Catalysed by chondroitin polymerizing factor: Chpf; chondroitin sulfate synthase: Chsy.

Glycosaminoglycan biosynthesis, heparan sulfate backbone (module M00059, complete in this genome):
Step 1: (Gal)2 (GlcA)1 (Xyl)1 (Ser)1 <=> (Gal)2 (GlcA)1 (GlcNAc)1 (Xyl)1 (Ser)1. UDP-N-acetyl-D-glucosamine + G00157 <=> UDP + G00162 (R05930, EC 2.4.1.223). Catalysed by alpha-1,4-N-acetylglucosaminyltransferase EXTL3: botv (108665016).
Step 2: (Gal)2 (GlcA)1 (GlcNAc)1 (Xyl)1 (Ser)1 <=> (Gal)2 (GlcA)2 (GlcNAc)1 (Xyl)1 (Ser)1. UDP-D-glucuronate + G00162 <=> UDP + G00163 (R05935, EC 2.4.1.225). Catalysed by glucuronyl/N-acetylglucosaminyl transferase EXT1: ttv (108671440); glucuronyl/N-acetylglucosaminyl transferase EXT2: sotv (108677950).
Step 3: (Gal)2 (GlcA)2 (GlcNAc)1 (Xyl)1 (Ser)1 <=> (Gal)2 (GlcA)2 (GlcNAc)2 (Xyl)1 (Ser)1. UDP-N-acetyl-D-glucosamine + G00163 <=> UDP + G00164 (R05936, EC 2.4.1.224). Catalysed by alpha-1,4-N-acetylglucosaminyltransferase EXTL3: botv.

Proline biosynthesis, glutamate => proline (module M00015, complete in this genome):
Step 1: L-Glutamate <=> L-Glutamyl 5-phosphate. ATP + L-Glutamate <=> ADP + L-Glutamyl 5-phosphate (R00239, EC 2.7.2.11). Catalysed by delta-1-pyrroline-5-carboxylate synthetase: P5CS (108668397).
Step 2: L-Glutamyl 5-phosphate <=> L-Glutamate 5-semialdehyde. L-Glutamate 5-semialdehyde + Orthophosphate + NADP+ <=> L-Glutamyl 5-phosphate + NADPH + H+ (R03313, EC 1.2.1.41). Catalysed by delta-1-pyrroline-5-carboxylate synthetase: P5CS.
Step 3: L-Glutamate 5-semialdehyde <=> (S)-1-Pyrroline-5-carboxylate. L-Glutamate 5-semialdehyde <=> (S)-1-Pyrroline-5-carboxylate + H2O (R03314). Non-enzymatic.
Step 4: (S)-1-Pyrroline-5-carboxylate <=> L-Proline. Reaction R01251 (108666450, 108675359), as in step 3 of module M00972.

Acylglycerol degradation (module M00098, complete in this genome):
Step 1: Triacylglycerol <=> 1,2-Diacyl-sn-glycerol. Triacylglycerol + H2O <=> 1,2-Diacyl-sn-glycerol + Fatty acid (R02250, EC 3.1.1.3). Catalysed by pancreatic triacylglycerol lipase: 108664974, 108665034, 108676815; pancreatic lipase-related protein 1: 108671138, 108671144, 108676806, 108676807; gastric triacylglycerol lipase: 108676432; patatin-like phospholipase domain-containing protein 2: 108671161; hepatic triacylglycerol lipase: 108680492.
Step 2: 1,2-Diacyl-sn-glycerol <=> 1-Acylglycerol. 1,2-Diacyl-sn-glycerol + H2O <=> 1-Acylglycerol + Fatty acid (R02687, EC 3.1.1.3). Catalysed by pancreatic triacylglycerol lipase: 108664974, 108665034, 108676815; pancreatic lipase-related protein 1: 108671138, 108671144, 108676806, 108676807; gastric triacylglycerol lipase: 108676432; patatin-like phospholipase domain-containing protein 2: 108671161; hepatic triacylglycerol lipase: 108680492.
Step 3: 1-Acylglycerol <=> Glycerol. 1-Acylglycerol + H2O <=> Glycerol + Fatty acid (R01351, EC 3.1.1.23). Catalysed by abhydrolase domain-containing protein 16A: 108670300.

Propanoyl-CoA metabolism, propanoyl-CoA => succinyl-CoA (module M00741, complete in this genome):
Step 1: Propanoyl-CoA <=> (S)-Methylmalonyl-CoA. ATP + Propanoyl-CoA + HCO3- <=> ADP + Orthophosphate + (S)-Methylmalonyl-CoA (R01859, EC 6.4.1.3). Catalysed by propionyl-CoA carboxylase alpha subunit: 108665480; propionyl-CoA carboxylase beta subunit: 108679960.
Step 2: (S)-Methylmalonyl-CoA <=> (R)-Methylmalonyl-CoA. (R)-Methylmalonyl-CoA <=> (S)-Methylmalonyl-CoA (R02765, EC 5.1.99.1). Catalysed by methylmalonyl-CoA/ethylmalonyl-CoA epimerase: 108676670.
Step 3: (R)-Methylmalonyl-CoA <=> Succinyl-CoA (R00833, EC 5.4.99.2). Catalysed by methylmalonyl-CoA mutase: 108680255.

UDP-Glc biosynthesis, Glc => UDP-Glc (module M00549, complete in this genome):
Step 1: alpha-D-Glucose <=> alpha-D-Glucose 6-phosphate. Reaction R01786 (Hex-A, 108680473), as in step 1 of module M00001.
Step 2: alpha-D-Glucose 6-phosphate <=> D-Glucose 1-phosphate. D-Glucose 1-phosphate <=> alpha-D-Glucose 6-phosphate (R00959, EC 5.4.2.2). Catalysed by phosphoglucomutase: Pgm1 (108665519); phosphoglucomutase / phosphopentomutase: Pgm2a (108671769).
Step 3: D-Glucose 1-phosphate <=> UDP-glucose. UTP + D-Glucose 1-phosphate <=> Diphosphate + UDP-glucose (R00289, EC 2.7.7.9). Catalysed by UTP--glucose-1-phosphate uridylyltransferase: UGP (108682843).

Phosphatidylethanolamine (PE) biosynthesis, ethanolamine => PE (module M00092, complete in this genome):
Step 1: Ethanolamine <=> Ethanolamine phosphate. ATP + Ethanolamine <=> ADP + Ethanolamine phosphate (R01468, EC 2.7.1.82). Catalysed by ethanolamine kinase: eas (108673037); choline/ethanolamine kinase: 108679174.
Step 2: Ethanolamine phosphate <=> CDP-ethanolamine. CTP + Ethanolamine phosphate <=> Diphosphate + CDP-ethanolamine (R02038, EC 2.7.7.14). Catalysed by ethanolamine-phosphate cytidylyltransferase: Pect (108679443).
Step 3: CDP-ethanolamine <=> Phosphatidylethanolamine. CDP-ethanolamine + 1,2-Diacyl-sn-glycerol <=> CMP + Phosphatidylethanolamine (R02057, EC 2.7.8.1). Catalysed by ethanolaminephosphotransferase: 108671770, bbc (108674937).

Glycogen biosynthesis, glucose-1P => glycogen/starch (module M00854, complete in this genome):
Step 1: D-Glucose 1-phosphate <=> UDP-glucose. Reaction R00289 (UGP), as in step 3 of module M00549.
Step 2: UDP-glucose <=> Amylose. UDP-glucose + Amylose <=> UDP + Amylose (R00292, EC 2.4.1.11). Catalysed by glycogen synthase: GlyS (108672742); glycogenin: Gyg (108678095).
Step 3: From the substrate of step 1: D-Glucose 1-phosphate <=> ADP-glucose. Reaction R00948. No gene is listed for this step.
Step 4: ADP-glucose <=> Amylose. Reaction R02421. No gene is listed for this step.
Step 5: Amylose <=> Starch (R02110, EC 2.4.1.18). Catalysed by 1,4-alpha-glucan branching enzyme: AGBE (108682890).

Lipoic acid biosynthesis, animals and bacteria, octanoyl-ACP => dihydrolipoyl-H => dihydrolipoyl-E2 (module M00883, complete in this genome):
Step 1: Octanoyl-[acp] <=> [Glycine cleavage system H]-N6-octanoyl-L-lysine. Octanoyl-[acp] + Glycine cleavage system H <=> [Glycine cleavage system H]-N6-octanoyl-L-lysine + Acyl-carrier protein (R12428, EC 2.3.1.181). Catalysed by lipoyl(octanoyl) transferase 2: Lipt2 (108680610).
Step 2: [Glycine cleavage system H]-N6-octanoyl-L-lysine <=> Dihydrolipoylprotein. [Glycine cleavage system H]-N6-octanoyl-L-lysine + [Fe-S] cluster scaffold protein carrying a [4Fe-4S]2+ cluster + 2 S-Adenosyl-L-methionine + 2 Reduced [2Fe-2S] ferredoxin + 8 H+ <=> Dihydrolipoylprotein + [Fe-S] cluster scaffold protein + 2 Hydrogen sulfide + 4 Fe2+ + 2 L-Methionine + 2 5'-Deoxyadenosine + 2 Oxidized [2Fe-2S] ferredoxin (R12424, EC 2.8.1.8). Catalysed by lipoyl synthase: Las (108668133).
Step 3: Dihydrolipoylprotein <=> Enzyme N6-(dihydrolipoyl)lysine. Dihydrolipoylprotein + Lipoyl-carrier protein E2 <=> Glycine cleavage system H + Enzyme N6-(dihydrolipoyl)lysine (R12432, EC 2.3.1.204). Catalysed by lipoyltransferase 1: Lipt1 (108677109).

Betaine metabolism, animals, betaine => glycine (module M00974, complete in this genome):
Step 1: Betaine <=> N,N-Dimethylglycine. Betaine + L-Homocysteine <=> N,N-Dimethylglycine + L-Methionine (R02821, EC 2.1.1.5). Catalysed by betaine-homocysteine S-methyltransferase: 108678493.
Step 2: N,N-Dimethylglycine <=> Sarcosine. N,N-Dimethylglycine + Tetrahydrofolate + Electron-transferring flavoprotein <=> Sarcosine + 5,10-Methylenetetrahydrofolate + Reduced electron-transferring flavoprotein (R01565, EC 1.5.8.4). Catalysed by dimethylglycine dehydrogenase: 108669472.
Step 3: Sarcosine <=> Glycine. Sarcosine + Tetrahydrofolate + Electron-transferring flavoprotein <=> Glycine + 5,10-Methylenetetrahydrofolate + Reduced electron-transferring flavoprotein (R00611, EC 1.5.8.3). Catalysed by sarcosine dehydrogenase: Sardh (108675385).

GDP-Man biosynthesis, Man => GDP-Man (module M01015, complete in this genome):
Step 1: D-Mannose <=> D-Mannose 6-phosphate. ATP + D-Mannose <=> ADP + D-Mannose 6-phosphate (R01326, EC 2.7.1.1). Catalysed by hexokinase: Hex-A, 108680473.
Step 2: D-Mannose 6-phosphate <=> D-Mannose 1-phosphate (R01818, EC 5.4.2.8). Catalysed by phosphomannomutase: Pmm2 (108677089).
Step 3: D-Mannose 1-phosphate <=> GDP-mannose. GTP + D-Mannose 1-phosphate <=> Diphosphate + GDP-mannose (R00885, EC 2.7.7.13). Catalysed by mannose-1-phosphate guanylyltransferase: Gmppa (108674553), Gmppb (108676943).

Polyamine biosynthesis, arginine => ornithine => putrescine (module M00134, complete in this genome):
Step 1: L-Arginine <=> L-Ornithine. L-Arginine + H2O <=> L-Ornithine + Urea (R00551, EC 3.5.3.1). Catalysed by arginase: arg (108676423).
Step 2: L-Ornithine <=> Putrescine. L-Ornithine <=> Putrescine + CO2 (R00670, EC 4.1.1.17). Catalysed by ornithine decarboxylase: 108669881.

GABA biosynthesis, eukaryotes, putrescine => GABA (module M00135, complete in this genome):
Step 1: Putrescine <=> N-Acetylputrescine. Reaction R01156. No gene is listed for this step.
Step 2: N-Acetylputrescine <=> N4-Acetylaminobutanal. N-Acetylputrescine + H2O + Oxygen <=> N4-Acetylaminobutanal + Ammonia + Hydrogen peroxide (R04025, EC 1.4.3.4). Catalysed by monoamine oxidase: shps (108676653).
Step 3: N4-Acetylaminobutanal <=> 4-Acetamidobutanoate. N4-Acetylaminobutanal + NAD+ + H2O <=> 4-Acetamidobutanoate + NADH + H+ (R05050, EC 1.2.1.3). Catalysed by aldehyde dehydrogenase (NAD+): 108667391, Aldh (108674543), 108680353; aldehyde dehydrogenase family 9 member A1: 108664939; aldehyde dehydrogenase family 7 member A1: Aldh7A1 (108673773).
Step 4: 4-Acetamidobutanoate <=> 4-Aminobutanoate. Reaction R01987. No gene is listed for this step.

Glutathione biosynthesis, glutamate => glutathione (module M00118, complete in this genome):
Step 1: L-Glutamate <=> gamma-L-Glutamyl-L-cysteine. ATP + L-Glutamate + L-Cysteine <=> ADP + Orthophosphate + gamma-L-Glutamyl-L-cysteine (R00894, EC 6.3.2.2). Catalysed by glutamate---cysteine ligase catalytic subunit: Gclc (108675201); glutamate---cysteine ligase regulatory subunit: Gclm (108665184).
Step 2: gamma-L-Glutamyl-L-cysteine <=> Glutathione. ATP + gamma-L-Glutamyl-L-cysteine + Glycine <=> ADP + Orthophosphate + Glutathione (R00497, EC 6.3.2.3). Catalysed by glutathione synthase: 108672695, 108675875.

Sphingosine degradation (module M00100, complete in this genome):
Step 1: Sphingosine <=> Sphingosine 1-phosphate. Sphingosine + ATP <=> Sphingosine 1-phosphate + ADP (R01926, EC 2.7.1.91). Catalysed by sphingosine kinase: Sk2 (108665784).
Step 2: Sphingosine 1-phosphate <=> Ethanolamine phosphate. Sphingosine 1-phosphate <=> Ethanolamine phosphate + Hexadecenal (R06516, EC 4.1.2.27). Catalysed by sphinganine-1-phosphate aldolase: 108675494, 108679365.

UDP-Gal biosynthesis, Gal => UDP-Gal (module M00554, complete in this genome):
Step 1: alpha-D-Galactose <=> alpha-D-Galactose 1-phosphate. ATP + alpha-D-Galactose <=> ADP + alpha-D-Galactose 1-phosphate (R01092, EC 2.7.1.6). Catalysed by galactokinase: 108674756, 108683081, 108683082.
Step 2: alpha-D-Galactose 1-phosphate <=> UDP-alpha-D-galactose. UDP-glucose + alpha-D-Galactose 1-phosphate <=> D-Glucose 1-phosphate + UDP-alpha-D-galactose (R00955, EC 2.7.7.12). Catalysed by UDPglucose--hexose-1-phosphate uridylyltransferase: Galt (108671103).

Glycogen degradation, glycogen => glucose-6P (module M00855, complete in this genome):
Step 1: Starch <=> D-Glucose 1-phosphate. Starch + Orthophosphate <=> Amylose + D-Glucose 1-phosphate (R02111, EC 2.4.1.1). Catalysed by glycogen phosphorylase: 108668160; glycogen debranching enzyme: 108669760.
Step 2: D-Glucose 1-phosphate <=> D-Glucose 6-phosphate (R08639, EC 5.4.2.2). Catalysed by phosphoglucomutase: Pgm1.

GDP-L-Fuc biosynthesis, GDP-Man => GDP-L-Fuc (module M01016, complete in this genome):
Step 1: GDP-mannose <=> GDP-4-dehydro-6-deoxy-D-mannose. GDP-mannose <=> GDP-4-dehydro-6-deoxy-D-mannose + H2O (R00888, EC 4.2.1.47). Catalysed by GDPmannose 4,6-dehydratase: Gmd (108677932).
Step 2: GDP-4-dehydro-6-deoxy-D-mannose <=> GDP-L-fucose. GDP-L-fucose + NADP+ <=> GDP-4-dehydro-6-deoxy-D-mannose + NADPH + H+ (R05692, EC 1.1.1.271). Catalysed by GDP-L-fucose synthase: Gmer (108668076).

GDP-L-Fuc biosynthesis, L-Fuc => GDP-L-Fuc (module M01001, complete in this genome):
Step 1: L-Fucose <=> L-Fucose 1-phosphate. ATP + L-Fucose <=> ADP + L-Fucose 1-phosphate (R03161, EC 2.7.1.52). Catalysed by fucokinase: 108675927.
Step 2: L-Fucose 1-phosphate <=> GDP-L-fucose. GTP + L-Fucose 1-phosphate <=> Diphosphate + GDP-L-fucose (R01951, EC 2.7.7.30). Catalysed by fucose-1-phosphate guanylyltransferase: 108680617.

N-glycan precursor biosynthesis (module M00055, partly present):
Step 1: Dolichyl phosphate <=> N-Acetyl-D-glucosaminyldiphosphodolichol. UDP-N-acetyl-alpha-D-glucosamine + Dolichyl phosphate <=> UMP + N-Acetyl-D-glucosaminyldiphosphodolichol (R05969, EC 2.7.8.15). Catalysed by UDP-N-acetylglucosamine--dolichyl-phosphate N-acetylglucosaminephosphotransferase: Alg7 (108677649).
Step 2: N-Acetyl-D-glucosaminyldiphosphodolichol <=> N,N'-Chitobiosyldiphosphodolichol. UDP-N-acetyl-D-glucosamine + N-Acetyl-D-glucosaminyldiphosphodolichol <=> UDP + N,N'-Chitobiosyldiphosphodolichol (R05970, EC 2.4.1.141). Catalysed by beta-1,4-N-acetylglucosaminyltransferase: Alg14 (108666364).
Step 3: N,N'-Chitobiosyldiphosphodolichol <=> (GlcNAc)2 (Man)1 (PP-Dol)1. GDP-D-mannose + N,N'-Chitobiosyldiphosphodolichol <=> GDP + G00003 (R05972, EC 2.4.1.142). Catalysed by beta-1,4-mannosyltransferase: Alg1 (108679175).
Step 4: (GlcNAc)2 (Man)1 (PP-Dol)1 <=> (GlcNAc)2 (Man)2 (PP-Dol)1. GDP-D-mannose + G00003 <=> GDP + G00004 (R05973, EC 2.4.1.132). Catalysed by alpha-1,3/alpha-1,6-mannosyltransferase: Alg2 (108674391).
Step 5: (GlcNAc)2 (Man)2 (PP-Dol)1 <=> (GlcNAc)2 (Man)3 (PP-Dol)1. GDP-D-mannose + G00004 <=> GDP + G00005 (R06238, EC 2.4.1.257). Catalysed by alpha-1,3/alpha-1,6-mannosyltransferase: Alg2.
Step 6: (GlcNAc)2 (Man)3 (PP-Dol)1 <=> (GlcNAc)2 (Man)4 (PP-Dol)1. G00005 + GDP-D-mannose <=> G10526 + GDP (R06127, EC 2.4.1.131). Catalysed by alpha-1,2-mannosyltransferase: Alg11 (108672551).
Step 7: (GlcNAc)2 (Man)4 (PP-Dol)1 <=> (GlcNAc)2 (Man)5 (PP-Dol)1. G10526 + GDP-D-mannose <=> G00006 + GDP (R06128, EC 2.4.1.131). Catalysed by alpha-1,2-mannosyltransferase: Alg11.
Step 8: (GlcNAc)2 (Man)5 (PP-Dol)1 <=> (GlcNAc)2 (Man)6 (PP-Dol)1. Dolichyl phosphate D-mannose + G00006 <=> Dolichyl phosphate + G10595 (R06258, EC 2.4.1.258). Catalysed by alpha-1,3-mannosyltransferase: Alg3 (108680358).
Step 9: (GlcNAc)2 (Man)6 (PP-Dol)1 <=> (GlcNAc)2 (Man)7 (PP-Dol)1. Dolichyl phosphate D-mannose + G10595 <=> Dolichyl phosphate + G10596 (R06259, EC 2.4.1.259). Catalysed by alpha-1,2-mannosyltransferase: Alg9 (108679057).
Step 10: (GlcNAc)2 (Man)7 (PP-Dol)1 <=> (GlcNAc)2 (Man)8 (PP-Dol)1. Dolichyl phosphate D-mannose + G10596 <=> Dolichyl phosphate + G10597 (R06260, EC 2.4.1.260). Catalysed by alpha-1,6-mannosyltransferase: Alg12 (108665558).
Step 11: (GlcNAc)2 (Man)8 (PP-Dol)1 <=> (GlcNAc)2 (Man)9 (PP-Dol)1. Dolichyl phosphate D-mannose + G10597 <=> Dolichyl phosphate + G00007 (R06261, EC 2.4.1.261). Catalysed by alpha-1,2-mannosyltransferase: Alg9.
Step 12: From the substrate of step 1: Dolichyl phosphate <=> Dolichyl beta-D-glucosyl phosphate. UDP-glucose + Dolichyl phosphate <=> UDP + Dolichyl beta-D-glucosyl phosphate (R01005, EC 2.4.1.117). Catalysed by dolichyl-phosphate beta-glucosyltransferase: wol (108674896).
Step 13: Dolichyl beta-D-glucosyl phosphate + (GlcNAc)2 (Man)9 (PP-Dol)1 <=> (Glc)1 (GlcNAc)2 (Man)9 (PP-Dol)1. Reaction R06262. No gene is listed for this step.
Step 14: (Glc)1 (GlcNAc)2 (Man)9 (PP-Dol)1 <=> (Glc)2 (GlcNAc)2 (Man)9 (PP-Dol)1. Dolichyl D-glucosyl phosphate + G10598 <=> Dolichyl phosphate + G10599 (R06263, EC 2.4.1.265). Catalysed by alpha-1,3-glucosyltransferase: xit (108664996).
Step 15: (Glc)2 (GlcNAc)2 (Man)9 (PP-Dol)1 <=> (Glc)3 (GlcNAc)2 (Man)9 (PP-Dol)1. Dolichyl D-glucosyl phosphate + G10599 <=> Dolichyl phosphate + G00008 (R06264, EC 2.4.1.256). Catalysed by alpha-1,2-glucosyltransferase: Alg10 (108672751).

Lysine degradation, lysine => saccharopine => acetoacetyl-CoA (module M00032, partly present):
Step 1: L-Lysine <=> N6-(L-1,3-Dicarboxypropyl)-L-lysine. N6-(L-1,3-Dicarboxypropyl)-L-lysine + NADP+ + H2O <=> L-Lysine + 2-Oxoglutarate + NADPH + H+ (R00716, EC 1.5.1.8). Catalysed by alpha-aminoadipic semialdehyde synthase: LKRSDH (108675946).
Step 2: N6-(L-1,3-Dicarboxypropyl)-L-lysine <=> L-2-Aminoadipate 6-semialdehyde. N6-(L-1,3-Dicarboxypropyl)-L-lysine + NAD+ + H2O <=> L-Glutamate + L-2-Aminoadipate 6-semialdehyde + NADH + H+ (R02313, EC 1.5.1.9). Catalysed by alpha-aminoadipic semialdehyde synthase: LKRSDH.
Step 3: L-2-Aminoadipate 6-semialdehyde <=> L-2-Aminoadipate. L-2-Aminoadipate 6-semialdehyde + NAD+ + H2O <=> L-2-Aminoadipate + NADH + H+ (R03102, EC 1.2.1.31). Catalysed by aldehyde dehydrogenase family 7 member A1: Aldh7A1. Alternatively: L-2-Aminoadipate 6-semialdehyde + NADP+ + H2O <=> L-2-Aminoadipate + NADPH + H+ (R03103, EC 1.2.1.31). Catalysed by aldehyde dehydrogenase family 7 member A1: Aldh7A1.
Step 4: L-2-Aminoadipate <=> 2-Oxoadipate. Reaction R01939. No gene is listed for this step.
Step 5: 2-Oxoadipate + Enzyme N6-(lipoyl)lysine => [Dihydrolipoyllysine-residue succinyltransferase] S-glutaryldihydrolipoyllysine. 2-Oxoadipate + Enzyme N6-(lipoyl)lysine <=> [Dihydrolipoyllysine-residue succinyltransferase] S-glutaryldihydrolipoyllysine + CO2 (R01940, EC 1.2.4.-). Catalysed by 2-oxoadipate dehydrogenase E1 component: 108671297. Alternatively: 2-Oxoadipate + Thiamin diphosphate <=> 4-Carboxy-1-hydroxybutyryl-ThPP + CO2 (R13166, EC 1.2.4.-). Catalysed by 2-oxoadipate dehydrogenase E1 component: 108671297. Then: 4-Carboxy-1-hydroxybutyryl-ThPP + Enzyme N6-(lipoyl)lysine <=> [Dihydrolipoyllysine-residue succinyltransferase] S-glutaryldihydrolipoyllysine + Thiamin diphosphate (R13167, EC 1.2.4.-). Catalysed by 2-oxoadipate dehydrogenase E1 component: 108671297.
Step 6: [Dihydrolipoyllysine-residue succinyltransferase] S-glutaryldihydrolipoyllysine => Glutaryl-CoA. Glutaryl-CoA + Enzyme N6-(dihydrolipoyl)lysine <=> CoA + [Dihydrolipoyllysine-residue succinyltransferase] S-glutaryldihydrolipoyllysine (R02571, EC 2.3.1.61). Catalysed by 2-oxoglutarate dehydrogenase E2 component (dihydrolipoamide succinyltransferase): 108678444.
* Alternative to steps 5-6: 2-Oxoadipate <=> Glutaryl-CoA. 2-Oxoadipate + CoA + NAD+ <=> Glutaryl-CoA + CO2 + NADH + H+ (R01933, EC 1.2.1.-). Catalysed by dihydrolipoyl dehydrogenase: 108673494; 2-oxoglutarate dehydrogenase E2 component (dihydrolipoamide succinyltransferase): 108678444; 2-oxoadipate dehydrogenase E1 component: 108671297.
Step 7: New starting compound: Enzyme N6-(dihydrolipoyl)lysine <=> Enzyme N6-(lipoyl)lysine. Reaction R07618 (108673494), as in step 6 of module M00009.
Step 8: From the product of step 6: Glutaryl-CoA <=> Crotonoyl-CoA. Glutaryl-CoA + Electron-transferring flavoprotein <=> Crotonoyl-CoA + Reduced electron-transferring flavoprotein + CO2 (R02488, EC 1.3.8.6). Catalysed by glutaryl-CoA dehydrogenase: 108674047.
Step 9: Crotonoyl-CoA <=> (S)-3-Hydroxybutanoyl-CoA. Reaction R03026 (108671716, 108679571, Mtpalpha), as in step 26 of module M00087.
Step 10: (S)-3-Hydroxybutanoyl-CoA <=> Acetoacetyl-CoA. Reaction R01975 (108667107), as in step 27 of module M00087.

GPI-anchor biosynthesis, core oligosaccharide (module M00065, partly present):
Step 1: 1-Phosphatidyl-D-myo-inositol <=> (GlcNAc)1 (Ino-P)1. UDP-N-acetyl-D-glucosamine + 1-Phosphatidyl-D-myo-inositol <=> UDP + G00143 (R05916, EC 2.4.1.198). Catalysed by phosphatidylinositol N-acetylglucosaminyltransferase subunit A: PIG-A (108676731); phosphatidylinositol N-acetylglucosaminyltransferase subunit H: PIG-H (108673621); phosphatidylinositol N-acetylglucosaminyltransferase subunit C: PIG-C (108679432); phosphatidylinositol N-acetylglucosaminyltransferase subunit Q: PIG-Q (108664280); phosphatidylinositol N-acetylglucosaminyltransferase subunit P: PIG-P (108671069).
Step 2: (GlcNAc)1 (Ino-P)1 <=> (GlcN)1 (Ino-P)1. G00143 + H2O <=> G00144 + Acetate (R05917, EC 3.5.1.89). Catalysed by N-acetylglucosaminylphosphatidylinositol deacetylase: PIG-L (108681001).
Step 3: (GlcN)1 (Ino-P)1 <=> (GlcN)1 (Ino(acyl)-P)1. G00144 + Palmitoyl-CoA <=> G00145 + CoA (R05918, EC 2.3.-.-). Catalysed by glucosaminylphosphatidylinositol acyltransferase: 108671251.
Step 4: (GlcN)1 (Ino(acyl)-P)1 <=> (GlcN)1 (Ino(acyl)-P)1 (Man)1. Dolichyl phosphate D-mannose + G00145 <=> Dolichyl phosphate + G00146 (R05919, EC 2.4.1.-). Catalysed by GPI mannosyltransferase 1 subunit M: PIG-M (108672185); GPI mannosyltransferase 1 subunit X: 108666922.
Step 5: (GlcN)1 (Ino(acyl)-P)1 (Man)1 <=> (GlcN)1 (Ino(acyl)-P)1 (Man)2. G00146 + Dolichyl phosphate D-mannose <=> G13128 + Dolichyl phosphate (R12350, EC 2.4.1.-). Catalysed by GPI mannosyltransferase 2: PIG-V (108682800).
Step 6: (GlcN)1 (Ino(acyl)-P)1 (Man)2 <=> (GlcN)1 (Ino(acyl)-P)1 (Man)2 (EtN)1 (P)1. G13128 + Phosphatidylethanolamine <=> G00148 + 1,2-Diacyl-sn-glycerol (R12351, EC 2.7.-.-). Catalysed by GPI ethanolamine phosphate transferase 1: 108680977.
Step 7: (GlcN)1 (Ino(acyl)-P)1 (Man)2 (EtN)1 (P)1 <=> (GlcN)1 (Ino(acyl)-P)1 (Man)3 (EtN)1 (P)1. Dolichyl phosphate D-mannose + G00148 <=> Dolichyl phosphate + G00149 (R05922, EC 2.4.1.-). Catalysed by GPI mannosyltransferase 3: PIG-B (108676572).
Step 8: (GlcN)1 (Ino(acyl)-P)1 (Man)3 (EtN)1 (P)1 <=> (GlcN)1 (Ino(acyl)-P)1 (Man)3 (EtN)2 (P)2. Phosphatidylethanolamine + G00149 <=> 1,2-Diacyl-sn-glycerol + G13044 (R08107, EC 2.7.-.-). Catalysed by GPI ethanolamine phosphate transferase 3 subunit O: PIG-O (108670678).
